Citrate cycle (TCA cycle) - Xanthomonas citri pv. citri MN10
KEGG pathway xcw00020
Organism: Xanthomonas citri pv. citri MN10 (Prokaryotes > Bacteria > other Gammaproteobacteria > Xanthomonas)
Projected from a reference pathway through KEGG orthologs, so not all of it need apply to this organism.
Class: Metabolism > Carbohydrate metabolism

[Citrate cycle (TCA cycle, Krebs cycle) (module M00009, complete in this genome)]
1. Acetyl-CoA + Oxaloacetate <=> Citrate. Citrate + CoA <=> Acetyl-CoA + H2O + Oxaloacetate (R00351, EC 2.3.3.1). Catalysed by citrate synthase: J162_03552.
2. Citrate <=> Isocitrate. Citrate <=> cis-Aconitate + H2O (R01325, EC 4.2.1.3). Catalysed by aconitate hydratase: J162_02026; aconitate hydratase 2 / 2-methylisocitrate dehydratase: J162_02029. Then: Isocitrate <=> cis-Aconitate + H2O (R01900, EC 4.2.1.3). Catalysed by aconitate hydratase: J162_02026; aconitate hydratase 2 / 2-methylisocitrate dehydratase: J162_02029. Alternatively: Citrate <=> Isocitrate (R01324, EC 4.2.1.3). Catalysed by aconitate hydratase: J162_02026; aconitate hydratase 2 / 2-methylisocitrate dehydratase: J162_02029.
3. Isocitrate => 2-Oxoglutarate. Isocitrate + NADP+ <=> Oxalosuccinate + NADPH + H+ (R01899, EC 1.1.1.42). Catalysed by isocitrate dehydrogenase: J162_03990. Then: Oxalosuccinate <=> 2-Oxoglutarate + CO2 (R00268, EC 1.1.1.42). Catalysed by isocitrate dehydrogenase: J162_03990. Alternatively: Isocitrate + NADP+ <=> 2-Oxoglutarate + CO2 + NADPH + H+ (R00267, EC 1.1.1.42). Catalysed by isocitrate dehydrogenase: J162_03990. Alternatively: Isocitrate + NAD+ <=> 2-Oxoglutarate + CO2 + NADH + H+ (R00709, EC 1.1.1.41). Catalysed by isocitrate dehydrogenase (NAD+): J162_01169.
4. 2-Oxoglutarate + Enzyme N6-(lipoyl)lysine => [Dihydrolipoyllysine-residue succinyltransferase] S-succinyldihydrolipoyllysine. 2-Oxoglutarate + Thiamin diphosphate <=> 3-Carboxy-1-hydroxypropyl-ThPP + CO2 (R00621, EC 1.2.4.2). Catalysed by 2-oxoglutarate dehydrogenase E1 component: J162_01683. Then: 3-Carboxy-1-hydroxypropyl-ThPP + Enzyme N6-(lipoyl)lysine <=> [Dihydrolipoyllysine-residue succinyltransferase] S-succinyldihydrolipoyllysine + Thiamin diphosphate (R03316, EC 1.2.4.2). Catalysed by 2-oxoglutarate dehydrogenase E1 component: J162_01683. Alternatively: 2-Oxoglutarate + Enzyme N6-(lipoyl)lysine <=> [Dihydrolipoyllysine-residue succinyltransferase] S-succinyldihydrolipoyllysine + CO2 (R01700, EC 1.2.4.2). Catalysed by 2-oxoglutarate dehydrogenase E1 component: J162_01683.
5. [Dihydrolipoyllysine-residue succinyltransferase] S-succinyldihydrolipoyllysine <=> Succinyl-CoA + Enzyme N6-(dihydrolipoyl)lysine. Succinyl-CoA + Enzyme N6-(dihydrolipoyl)lysine <=> CoA + [Dihydrolipoyllysine-residue succinyltransferase] S-succinyldihydrolipoyllysine (R02570, EC 2.3.1.61). Catalysed by 2-oxoglutarate dehydrogenase E2 component (dihydrolipoamide succinyltransferase): J162_01682.
6. Enzyme N6-(dihydrolipoyl)lysine <=> Enzyme N6-(lipoyl)lysine. Enzyme N6-(dihydrolipoyl)lysine + NAD+ <=> Enzyme N6-(lipoyl)lysine + NADH + H+ (R07618, EC 1.8.1.4). Catalysed by dihydrolipoyl dehydrogenase: J162_03821, J162_01681.
7. Succinyl-CoA <=> Succinate. ATP + Succinate + CoA <=> ADP + Orthophosphate + Succinyl-CoA (R00405, EC 6.2.1.5). Catalysed by succinyl-CoA synthetase alpha subunit: J162_03399; succinyl-CoA synthetase beta subunit: J162_03400.
8. Succinate <=> Fumarate. Quinone + Succinate <=> Hydroquinone + Fumarate (R02164, EC 1.3.5.1). Catalysed by succinate dehydrogenase flavoprotein subunit: J162_02226; succinate dehydrogenase iron-sulfur subunit: J162_02228; succinate dehydrogenase cytochrome b subunit: J162_02224; succinate dehydrogenase membrane anchor subunit: J162_02225.
9. Fumarate <=> (S)-Malate. (S)-Malate <=> Fumarate + H2O (R01082, EC 4.2.1.2). Catalysed by fumarate hydratase, class I: J162_01603; fumarate hydratase, class II: J162_01690.
10. (S)-Malate <=> Oxaloacetate. (S)-Malate + NAD+ <=> Oxaloacetate + NADH + H+ (R00342, EC 1.1.1.37). Catalysed by malate dehydrogenase: J162_01129.

[Pyruvate oxidation, pyruvate => acetyl-CoA (module M00307, complete in this genome)]
1. Pyruvate + Thiamin diphosphate => 2-(alpha-Hydroxyethyl)thiamine diphosphate. Pyruvate + Thiamin diphosphate <=> 2-(alpha-Hydroxyethyl)thiamine diphosphate + CO2 (R00014, EC 1.2.4.1). Catalysed by pyruvate dehydrogenase E1 component: J162_00694.
2. 2-(alpha-Hydroxyethyl)thiamine diphosphate + Enzyme N6-(lipoyl)lysine <=> [Dihydrolipoyllysine-residue acetyltransferase] S-acetyldihydrolipoyllysine + Thiamin diphosphate (R03270, EC 1.2.4.1). Catalysed by pyruvate dehydrogenase E1 component: J162_00694.
3. [Dihydrolipoyllysine-residue acetyltransferase] S-acetyldihydrolipoyllysine <=> Acetyl-CoA + Enzyme N6-(dihydrolipoyl)lysine. Acetyl-CoA + Enzyme N6-(dihydrolipoyl)lysine <=> CoA + [Dihydrolipoyllysine-residue acetyltransferase] S-acetyldihydrolipoyllysine (R02569, EC 2.3.1.12). Catalysed by pyruvate dehydrogenase E2 component (dihydrolipoyllysine-residue acetyltransferase): J162_03823.
- Alternative to steps 1-3: Pyruvate => Acetyl-CoA. Pyruvate + CoA + NAD+ <=> Acetyl-CoA + CO2 + NADH + H+ (R00209, EC 1.2.1.104). Catalysed by pyruvate dehydrogenase E1 component: J162_00694; dihydrolipoyl dehydrogenase: J162_03821, J162_01681; pyruvate dehydrogenase E2 component (dihydrolipoyllysine-residue acetyltransferase): J162_03823.
4. Enzyme N6-(dihydrolipoyl)lysine <=> Enzyme N6-(lipoyl)lysine. Reaction R07618 (J162_03821, J162_01681), as in step 6 of module M00009.

[Modules complete in this genome]
- Citrate cycle, first carbon oxidation, oxaloacetate => 2-oxoglutarate (M00010)
- Citrate cycle, second carbon oxidation, 2-oxoglutarate => oxaloacetate (M00011)
- Citrate cycle (TCA cycle, Krebs cycle) (M00009)
- Pyruvate oxidation, pyruvate => acetyl-CoA (M00307)
- Methylcitrate cycle (M00982)
